Peptidoglycan biosynthesis in an organism or community that the file does not name
Subsystem of AAA024D14_SEED_model (celawson87/reverseEcology), a genome-scale metabolic model of an organism or community that the file does not name. It holds 4 reactions and 3 genes.
The model file names no subsystems; reactions are grouped by the subsystem or pathway that their identifiers have in BiGG, VMH, KEGG or MetaCyc, so a group may be only a fragment of its pathway.

1. Undecaprenyl-diphospho-N-acetylmuramoyl-(N-acetylglucosamine)- (rxn03407_c0), EC 6.3.1.2
   ATP + NH3 + Undecaprenyl-diphospho-N-acetylmuramoyl-(N-acetylglucosamine)-L-alanyl-gamma-D-glutamyl-L-lysyl-D-alanyl-D-alanine -> H+ + Phosphate + Undecaprenyl-diphospho-N-acetylmuramoyl-(N-acetylglucosamine)-L-alanyl-D-isoglutaminyl-L-lysyl-D-alanyl-D-alanine + ADP  (cytosol_0)
   Genes: AAA024D14_CDS_647

2. Undecaprenyl-diphosphate phosphohydrolase (rxn03901_c0), EC 3.6.1.27
   Bactoprenyl diphosphate + H2O -> H+ + Phosphate + Undecaprenylphosphate  (cytosol_0)
   Genes: AAA024D14_CDS_401

3. UDPMurAc(oyl-L-Ala-D-gamma-Glu-L-Lys-D-Ala-D-Ala):undecaprenyl- (rxn03904_c0), EC 2.7.8.13
   UDP-N-acetylmuramoyl-L-alanyl-D-glutamyl-6-carboxy-L-lysyl-D-alanyl- D-alanine + Undecaprenylphosphate <-> Undecaprenyl-diphospho-N-acetylmuramoyl-L-alanyl-D-glutamyl-meso-2-6-diaminopimeloyl-D-alanyl-D-alanine + UMP  (cytosol_0)
   Genes: AAA024D14_CDS_174

4. UDPMurAc(oyl-L-Ala-D-gamma-Glu-L-Lys-D-Ala-D-Ala):undecaprenyl- (rxn03903_c0), EC 2.7.8.13
   UDPMurAc(oyl-L-Ala-D-gamma-Glu-L-Lys-D-Ala-D-Ala) + Undecaprenylphosphate <-> UMP + MurAc(oyl-L-Ala-D-gamma-Glu-L-Lys-D-Ala-D-Ala)-diphospho- undecaprenol  (cytosol_0)
   Genes: AAA024D14_CDS_174

Genes: AAA024D14_CDS_647, AAA024D14_CDS_401, AAA024D14_CDS_174